One subsystem of KBase model GCF_001558935.1, a genome-scale metabolic model of Citrobacter amalonaticus: 10 reactions and 7 genes.
The model file names no subsystems; reactions are grouped by the subsystem or pathway that their identifiers have in BiGG, VMH, KEGG or MetaCyc, so a group may be only a fragment of its pathway.

- ATP + heptosyl-heptosyl-kdo2-lipidA <-> ADP + 4 H+ + phospho-heptosyl-heptosyl-kdo2-lipidA in the cytosol. LPS heptose kinase I (LPS core synthesis), encoded by AL524_RS02410.
- ADP-L-glycero-D-manno-heptose + phospho-heptosyl-heptosyl-kdo2-lipidA <-> ADP + heptosyl-phospho-heptosyl-heptosyl-kdo2-lipidA in the cytosol. heptosyltransferase III (LPS core synthesis), encoded by AL524_RS02420.
- ATP + heptosyl-phospho-heptosyl-heptosyl-kdo2-lipidA <-> ADP + H+ + phospho-heptosyl-phospho-heptosyl-heptosyl-kdo2-lipidA in the cytosol. LPS heptose kinase II (LPS core synthesis), encoded by AL524_RS02385.
- CMP-KDO + phospho-heptosyl-phospho-heptosyl-heptosyl-kdo2-lipidA <-> CMP + H+ + kdo-phospho-heptosyl-phospho-heptosyl-heptosyl-kdo2-lipidA in the cytosol. 3-deoxy-D-manno-octulosonic acid transferase III (LPS core biosynthesis), encoded by AL524_RS02380.
- 4 H+ + dTDP-rhamnose + kdo-phospho-heptosyl-phospho-heptosyl-heptosyl-kdo2-lipidA -> dTDP + inner core oligosaccharide lipid A in the cytosol. rhamnosyltransferase I (LPS core biosynthesis), no gene assigned.
- UDP-glucose + inner core oligosaccharide lipid A <-> UDP + 4 H+ + glucosyl-inner core oligosaccharide lipid A in the cytosol. glucosyltransferase I (LPS core synthesis), encoded by AL524_RS02415.
- UDP-glucose + glucosyl-inner core oligosaccharide lipid A <-> UDP + galactosyl-glucosyl-inner core oligosaccharide lipid A in the cytosol. galactosyltransferase I (LPS core synthesis), encoded by AL524_RS02400.
- UDP-glucose + galactosyl-glucosyl-inner core oligosaccharide lipid A -> UDP + glucosyl-galactosyl-glucosyl-inner core oligosaccharide lipid A in the cytosol. glucosyltransferase II (LPS core synthesis), no gene assigned.
- UDP-glucose + glucosyl-galactosyl-glucosyl-inner core oligosaccharide lipid A -> UDP + glucosyl-glucosyl-galactosyl-glucosyl-inner core oligosaccharide lipid A in the cytosol. glucosyltransferase III (LPS core synthesis), no gene assigned.
- ADP-L-glycero-D-manno-heptose + glucosyl-glucosyl-galactosyl-glucosyl-inner core oligosaccharide lipid A <-> ADP + core oligosaccharide lipid A in the cytosol. heptosyltransferase IV (LPS core synthesis), encoded by AL524_RS02375.

Subsystem: Lipopolysaccharide Biosynthesis / Recycling